Fluorobenzoate degradation in an organism that the file does not name
Subsystem of halo_keggmodel_20 (Halo-GEM), a genome-scale metabolic model of an organism that the file does not name. It holds 3 reactions and 2 genes.

1. 4-fluoromuconolactone lyase (decyclizing) (R08116), EC 5.5.1.1
   3-Fluoro-cis,cis-muconate <-> 4-Fluoromuconolactone  (system)
   Genes: g1609
   Note: Included by getKEGGModelFromOrganism (using HMMs)

2. 4-fluoromuconolactone lactonohydrolase (R08121), EC 3.1.1.45
   H2O + 4-Fluoromuconolactone <-> 2-Maleylacetate + Hydrofluoric acid  (system)
   Genes: g3835
   Note: Included by getKEGGModelFromOrganism (using HMMs)

3. 5-fluoromuconolactone lactonohydrolase (R08120), EC 3.1.1.45
   H2O + 5-Fluoromuconolactone <-> 2-Maleylacetate + Hydrofluoric acid  (system)
   Genes: g3835
   Note: Included by getKEGGModelFromOrganism (using HMMs)